Lactobacillus rhamnosus E800 (Tjmoutinho/Lactobacillus): Reactions with no subsystem (part 2 of 2)
Organism: Lacticaseibacillus rhamnosus
299 reactions and 220 genes.

154. diacylglycerol kinase (n-C14:1) (rxn08296_c), EC 2.7.1.107
   ATP + 1,2-Diacyl-sn-glycerol ditetradec-7-enoyl ⇌ ADP + 1,2-ditetradec-7-enoyl-sn-glycerol 3-phosphate  (cytosol)
   Genes: 1457191_._3_._peg_._2615

155. CDP-diacylglycerol synthetase (n-C14:1) (rxn08308_c), EC 2.7.7.41
   CTP + 1,2-ditetradec-7-enoyl-sn-glycerol 3-phosphate ⇌ PPi + H+ + CDP-1,2-ditetradec-7-enoylglycerol  (cytosol)
   Genes: 1457191_._3_._peg_._658

156. O3-acetyl-L-serine:thiosulfate 2-amino-2-carboxyethyltransferase (reducing, L-cysteine-forming) (rxn05733_c), EC 2.5.1.47, 2.5.1.49
   H2S2O3 + O-Acetyl-L-serine + trdrd → Acetate + H+ + Sulfite + L-Cysteine + trdox  (cytosol)
   Genes: 1457191_._3_._peg_._235

157. citrate oxaloacetate-lyase (forming acetate from the pro-S carboxymethyl group of citrate) (rxn00265_c), EC 4.1.3.6
   Citrate ⇌ Acetate + Oxaloacetate  (cytosol)
   Genes: 1457191_._3_._peg_._1842 or 1457191_._3_._peg_._1843 or 1457191_._3_._peg_._1841

158. NADH dehydrogenase (menaquinone-8 & 0 protons) (rxn08971_c), EC 1.6.5.3
   NADH + H+ + Menaquinone 8 → NAD + Menaquinol 8  (cytosol)
   Genes: 1457191_._3_._peg_._1148

159. quinone reductase (rxn08976_c), EC 1.6.5.2, 1.6.5.3
   NADH + H+ + 2-Demethylmenaquinone 8 ⇌ NAD + 2-Demethylmenaquinol 8  (cytosol)
   Genes: 1457191_._3_._peg_._1148

160. rxn02687 (rxn02687_c), EC 1.1.1.379, 1.2.1.-
   NAD + (R)-Mandelate ⇌ NADH + H+ + Benzoylformate  (cytosol)
   Genes: 1457191_._3_._peg_._1655

161. 4-methyl-pentanoyl-ACP:malonyl-[acyl-carrier-protein] C-acyltransferase (decarboxylating) (rxn05413_c), EC 2.3.1.0
   Malonyl-acyl-carrierprotein- + 4-methyl-pentanoyl-ACP → CO2 + ACP + 6-methyl-3-oxo-heptanoyl-ACP  (cytosol)
   Genes: 1457191_._3_._peg_._25 and 1457191_._3_._peg_._30

162. ATP:sedoheptulose 1-phosphotransferase (rxn02703_c), EC 2.7.1.3
   ATP + Volemulose ⇌ ADP + Sedoheptulose 1-phosphate  (cytosol)
   Genes: 1457191_._3_._peg_._2882

163. reduced-riboflavin:NAD+ oxidoreductase (rxn08521_c), EC 1.5.1.30, 1.5.1.41
   NADH + 2 H+ + Riboflavin ⇌ NAD + Reduced riboflavin  (cytosol)
   Genes: 1457191_._3_._peg_._595

164. 2-Acetolactate carboxy-lyase (rxn02113_c), EC 4.1.1.5
   H+ + ALCTT → CO2 + ACTN  (cytosol)
   Genes: 1457191_._3_._peg_._1862

165. NAD kinase (dTTP) (rxn10060_c), EC 2.7.1.23
   NAD + TTP ⇌ NADP + H+ + dTDP  (cytosol)
   Genes: 1457191_._3_._peg_._386

166. methionyl aminopeptidase (rxn12638_c)
   H2O + gly-pro-L → Glycine + L-Proline  (cytosol)
   Genes: 1457191_._3_._peg_._2527 or (1457191_._3_._peg_._2227 or 1457191_._3_._peg_._591)

167. FACOAL150(anteiso) (rxn05248_c), EC 6.2.1.3
   ATP + CoA + fa4 → PPi + AMP + fa4coa  (cytosol)
   Genes: 1457191_._3_._peg_._2343

168. lactate oxidation (rxn08792_c), EC 1.1.2.3
   L-Lactate + Ubiquinone-8 → Pyruvate + Ubiquinol-8  (cytosol)
   Genes: 1457191_._3_._peg_._1103 or 1457191_._3_._peg_._1516 or 1457191_._3_._peg_._1934 or 1457191_._3_._peg_._264

169. 2-Acetolactate pyruvate-lyase (carboxylating) (rxn02185_c), EC 2.2.1.6
   TPP + ALCTT ⇌ Pyruvate + 2-Hydroxyethyl-ThPP  (cytosol)
   Genes: 1457191_._3_._peg_._1861

170. 6-methyl-heptanoyl-ACP:malonyl-[acyl-carrier-protein] C-acyltransferase (decarboxylating) (rxn05417_c), EC 2.3.1.0
   Malonyl-acyl-carrierprotein- + 6-methyl-heptanoyl-ACP → CO2 + ACP + 8-methyl-3-oxo-nonanoyl-ACP  (cytosol)
   Genes: 1457191_._3_._peg_._25 and 1457191_._3_._peg_._30

171. Citramalyl-CoA hydro-lyase (rxn01804_c), EC 4.2.1.56
   Citramalyl-CoA ⇌ H2O + Itaconyl-CoA  (cytosol)
   Genes: 1457191_._3_._peg_._1295

172. isopentadecanoyl-Diacylglycerol kinase (rxn10256_c), EC 2.7.1.107
   ATP + 1,2-Diisopentadecanoyl-sn-glycerol ⇌ ADP + 1,2-diisopentadecanoyl-sn-glycerol 3-phosphate  (cytosol)
   Genes: 1457191_._3_._peg_._2615

173. isopentadecanoyl-phosphatidate cytidylyltransferase (rxn10223_c), EC 2.7.7.41
   CTP + 1,2-diisopentadecanoyl-sn-glycerol 3-phosphate ⇌ PPi + H+ + CDP-1,2-diisopentadecanoylglycerol  (cytosol)
   Genes: 1457191_._3_._peg_._658

174. Biuret amidohydrolase (rxn03848_c), EC 3.5.1.84
   H2O + H+ + Biuret ⇌ CO2 + NH3 + Urea  (cytosol)
   Genes: 1457191_._3_._peg_._1509

175. D-ribose aldose-ketose-isomerase (rxn00798_c), EC 5.3.1.20
   D-Ribose ⇌ D-Ribulose  (cytosol)
   Genes: 1457191_._3_._peg_._1638

176. diacylglycerol kinase (n-C18:1) (rxn08300_c), EC 2.7.1.107
   ATP + 1,2-Diacyl-sn-glycerol dioctadec-11-enoyl ⇌ ADP + 1,2-dioctadec-11-enoyl-sn-glycerol 3-phosphate  (cytosol)
   Genes: 1457191_._3_._peg_._2615

177. CDP-diacylglycerol synthetase (n-C18:1) (rxn08312_c), EC 2.7.7.41
   CTP + 1,2-dioctadec-11-enoyl-sn-glycerol 3-phosphate ⇌ PPi + H+ + CDP-1,2-dioctadec-11-enoylglycerol  (cytosol)
   Genes: 1457191_._3_._peg_._658

178. diacylglycerol kinase (n-C16:0) (rxn08297_c), EC 2.7.1.107
   ATP + 1,2-Diacyl-sn-glycerol dihexadecanoyl ⇌ ADP + 1,2-dihexadecanoyl-sn-glycerol 3-phosphate  (cytosol)
   Genes: 1457191_._3_._peg_._2615

179. CDP-diacylglycerol synthetase (n-C16:0) (rxn08309_c), EC 2.7.7.41
   CTP + 1,2-dihexadecanoyl-sn-glycerol 3-phosphate ⇌ PPi + H+ + CDP-1,2-dihexadecanoylglycerol  (cytosol)
   Genes: 1457191_._3_._peg_._658

180. isopentadecanoyl-lipoteichoic acid synthesis (n=24), unlinked, D-alanine substituted (rxn10322_c)
   24 ATP + 24 D-Alanine + Isopentadecanoyllipoteichoic acid (n=24), linked, unsubstituted → 24 PPi + 24 AMP + 48 H+ + Isopentadecanoyllipoteichoic acid (n=24), linked, D-alanine substituted  (cytosol)
   Genes: 1457191_._3_._peg_._1605

181. Undecaprenyl-diphospho-N-acetylmuramoyl-(N-acetylglucosamine)- (rxn03406_c), EC 6.3.1.2
   ATP + NH3 + Undecaprenyl-diphospho-N-acetylmuramoyl-(N-acetylglucosamine)-L-alanyl-D-glutamyl-L-lysyl-D-alanyl-D-alanine → ADP + Phosphate + H+ + Undecaprenyl-diphospho-N-acetylmuramoyl-(N-acetylglucosamine)-L-alanyl-D-glutaminyl-L-lysyl-D-alanyl-D-alanine  (cytosol)
   Genes: 1457191_._3_._peg_._581

182. guanylate kinase (GMP:dATP) (rxn09562_c)
   H+ + dATP + GMP ⇌ GDP + dADP  (cytosol)
   Genes: 1457191_._3_._peg_._604

183. rxn03282 (rxn03282_c), EC 1.1.1.1
   NAD + 5beta-Cholestane-3alpha,7alpha,26-triol ⇌ NADH + H+ + 3alpha,7alpha-Dihydroxy-5beta-cholestan-26-al  (cytosol)
   Genes: 1457191_._3_._peg_._1322 or 1457191_._3_._peg_._1582

184. Isomaltose 6-alpha-D-glucanohydrolase (rxn01259_c), EC 3.2.1.10
   H2O + Brachiose → 2 D-Glucose  (cytosol)
   Genes: 1457191_._3_._peg_._1325

185. RNA transcription (rxn13784_c)
   → RNA transcription  (cytosol)
   Genes: 1457191_._3_._peg_._1200 and 1457191_._3_._peg_._1201 and 1457191_._3_._peg_._2427 and 1457191_._3_._peg_._2457 and 1457191_._3_._peg_._2492 and 1457191_._3_._peg_._2493 and 1457191_._3_._peg_._627 and 1457191_._3_._peg_._663 and 1457191_._3_._peg_._961

186. N-Methylhexanamide amidohydrolase (rxn02584_c), EC 3.5.1.39
   H2O + N-Methylhexanamide ⇌ Methanamine + Hexanoate  (cytosol)
   Genes: 1457191_._3_._peg_._409

187. ATP:[protein]-L-tyrosine O-phosphotransferase (receptor-type) (rxn06181_c), EC 2.7.10.1, 2.7.10.2, 2.7.12.1
   ATP + Protein tyrosine ⇌ ADP + Protein tyrosine phosphate  (cytosol)
   Genes: 1457191_._3_._peg_._1046

188. alpha-D-Hexose 1-phosphate 1,6-phosphomutase (rxn02379_c), EC 5.4.2.2
   alpha-D-Hexose 1-phosphate ⇌ alpha-D-Hexose 6-phosphate  (cytosol)
   Genes: 1457191_._3_._peg_._475

189. isotetradecanoyl-lipoteichoic acid synthesis (n=24), unlinked, D-alanine substituted (rxn10321_c)
   24 ATP + 24 D-Alanine + Isotetradecanoyllipoteichoic acid (n=24), linked, unsubstituted → 24 PPi + 24 AMP + 48 H+ + Isotetradecanoyllipoteichoic acid (n=24), linked, D-alanine substituted  (cytosol)
   Genes: 1457191_._3_._peg_._1605

190. aminopeptidase (rxn12643_c), EC 3.4.13.18
   H2O + Ala-Leu → L-Alanine + L-Leucine  (cytosol)
   Genes: 1457191_._3_._peg_._2527 or (1457191_._3_._peg_._2227 or 1457191_._3_._peg_._591)

191. Secondary_alcohol:NAD+ oxidoreductase (rxn05872_c), EC 1.1.1.1
   NAD + Secondary alcohol ⇌ NADH + H+ + Ketone  (cytosol)
   Genes: 1457191_._3_._peg_._1322 or 1457191_._3_._peg_._1582

192. myristoyl-lipoteichoic acid synthesis (n=24), linked, glucose substituted (rxn10299_c), EC 2.4.1.52
   24 UDP-glucose + Myristoyllipoteichoic acid (n=24), linked, unsubstituted ⇌ 24 UDP + Myristoyllipoteichoic acid (n=24), linked, glucose substituted  (cytosol)
   Genes: 1457191_._3_._peg_._2230 or 1457191_._3_._peg_._2231 or 1457191_._3_._peg_._2891 or 1457191_._3_._peg_._2892 or 1457191_._3_._peg_._3026

193. FACOAL170(anteiso) (rxn05251_c), EC 6.2.1.3
   ATP + CoA + fa12 → PPi + AMP + fa12coa  (cytosol)
   Genes: 1457191_._3_._peg_._2343

194. Protein biosynthesis (rxn13782_c)
   → Protein biosynthesis  (cytosol)
   Genes: (1457191_._3_._peg_._2328 or 1457191_._3_._peg_._393) and 1457191_._3_._peg_._1086 and 1457191_._3_._peg_._1110 and 1457191_._3_._peg_._1153 and 1457191_._3_._peg_._1484 and 1457191_._3_._peg_._1530 and 1457191_._3_._peg_._1531 and 1457191_._3_._peg_._1592 and 1457191_._3_._peg_._1662 and 1457191_._3_._peg_._1854 and 1457191_._3_._peg_._186 and 1457191_._3_._peg_._1867 and 1457191_._3_._peg_._1942 and 1457191_._3_._peg_._1949 and 1457191_._3_._peg_._2057 and 1457191_._3_._peg_._2061 and 1457191_._3_._peg_._2265 and 1457191_._3_._peg_._2394 and 1457191_._3_._peg_._2410 and 1457191_._3_._peg_._2412 and 1457191_._3_._peg_._2425 and 1457191_._3_._peg_._2456 and 1457191_._3_._peg_._2458 and 1457191_._3_._peg_._2459 and 1457191_._3_._peg_._2463 and 1457191_._3_._peg_._2464 and 1457191_._3_._peg_._2465 and 1457191_._3_._peg_._2466 and 1457191_._3_._peg_._2467 and 1457191_._3_._peg_._2468 and 1457191_._3_._peg_._2469 and 1457191_._3_._peg_._2470 and 1457191_._3_._peg_._2471 and 1457191_._3_._peg_._2472 and 1457191_._3_._peg_._2473 and 1457191_._3_._peg_._2474 and 1457191_._3_._peg_._2475 and 1457191_._3_._peg_._2476 and 1457191_._3_._peg_._2477 and 1457191_._3_._peg_._2478 and 1457191_._3_._peg_._2479 and 1457191_._3_._peg_._2480 and 1457191_._3_._peg_._2481 and 1457191_._3_._peg_._2482 and 1457191_._3_._peg_._2488 and 1457191_._3_._peg_._2489 and 1457191_._3_._peg_._2605 and 1457191_._3_._peg_._2606 and 1457191_._3_._peg_._2611 and 1457191_._3_._peg_._2680 and 1457191_._3_._peg_._2681 and 1457191_._3_._peg_._2682 and 1457191_._3_._peg_._2888 and 1457191_._3_._peg_._3035 and 1457191_._3_._peg_._3036 and 1457191_._3_._peg_._370 and 1457191_._3_._peg_._531 and 1457191_._3_._peg_._532 and 1457191_._3_._peg_._561 and 1457191_._3_._peg_._562 and 1457191_._3_._peg_._588 and 1457191_._3_._peg_._590 and 1457191_._3_._peg_._608 and 1457191_._3_._peg_._615 and 1457191_._3_._peg_._635 and 1457191_._3_._peg_._639 and 1457191_._3_._peg_._652 and 1457191_._3_._peg_._692 and 1457191_._3_._peg_._726 and 1457191_._3_._peg_._931 and 1457191_._3_._peg_._937 and 1457191_._3_._peg_._958 and 1457191_._3_._peg_._959 and 1457191_._3_._peg_._982

195. D-Mannitol-1-phosphate:NAD+ 5-oxidoreductase (rxn00546_c), EC 1.1.1.17
   NAD + D-mannitol-1-phosphate ⇌ NADH + H+ + D-fructose-6-phosphate  (cytosol)
   Genes: 1457191_._3_._peg_._2553 or 1457191_._3_._peg_._2553

196. ITP:D-fructose-6-phosphate 1-phosphotransferase (rxn00557_c), EC 2.7.1.11
   ITP + D-fructose-6-phosphate ⇌ H+ + IDP + D-fructose-1,6-bisphosphate  (cytosol)
   Genes: 1457191_._3_._peg_._897

197. UTP:D-fructose-6-phosphate 1-phosphotransferase (rxn00556_c), EC 2.7.1.11
   UTP + D-fructose-6-phosphate ⇌ UDP + H+ + D-fructose-1,6-bisphosphate  (cytosol)
   Genes: 1457191_._3_._peg_._897

198. ADP:D-fructose-6-phosphate 1-phosphotransferase (rxn04043_c), EC 2.7.1.146
   ADP + D-fructose-6-phosphate ⇌ AMP + 2 H+ + D-fructose-1,6-bisphosphate  (cytosol)
   Genes: 1457191_._3_._peg_._2199

199. CTP:D-fructose-6-phosphate 1-phosphotransferase (rxn00554_c), EC 2.7.1.11
   CTP + D-fructose-6-phosphate ⇌ H+ + CDP + D-fructose-1,6-bisphosphate  (cytosol)
   Genes: 1457191_._3_._peg_._897

200. D-mannose-6-phosphate aldose-ketose-isomerase (rxn00559_c), EC 5.3.1.8
   D-mannose-6-phosphate ⇌ D-fructose-6-phosphate  (cytosol)
   Genes: 1457191_._3_._peg_._2639

201. D-glucose-6-phosphate aldose-ketose-isomerase (rxn00558_c), EC 5.3.1.9
   D-glucose-6-phosphate ⇌ D-fructose-6-phosphate  (cytosol)
   Genes: 1457191_._3_._peg_._2144 or 1457191_._3_._peg_._815

202. 12-methyl-tridecanoyl-ACP:malonyl-[acyl-carrier-protein] C-acyltransferase (decarboxylating) (rxn05429_c), EC 2.3.1.0
   Malonyl-acyl-carrierprotein- + 12-methyl-tridecanoyl-ACP → CO2 + ACP + 14-methyl-3-oxo-pentadecanoyl-ACP  (cytosol)
   Genes: 1457191_._3_._peg_._25 and 1457191_._3_._peg_._30

203. isohexadecanoyl-Diacylglycerol kinase (rxn10258_c), EC 2.7.1.107
   ATP + 1,2-Diisohexadecanoyl-sn-glycerol ⇌ ADP + 1,2-diisohexadecanoyl-sn-glycerol 3-phosphate  (cytosol)
   Genes: 1457191_._3_._peg_._2615

204. isohexadecanoyl-phosphatidate cytidylyltransferase (rxn10225_c), EC 2.7.7.41
   CTP + 1,2-diisohexadecanoyl-sn-glycerol 3-phosphate ⇌ PPi + H+ + CDP-1,2-diisohexadecanoylglycerol  (cytosol)
   Genes: 1457191_._3_._peg_._658

205. palmitoyl-lipoteichoic acid synthesis (n=24), unlinked, D-alanine substituted (rxn10316_c)
   24 ATP + 24 D-Alanine + Palmitoyllipoteichoic acid (n=24), linked, unsubstituted → 24 PPi + 24 AMP + 48 H+ + Palmitoyllipoteichoic acid (n=24), linked, D-alanine substituted  (cytosol)
   Genes: 1457191_._3_._peg_._1605

206. isohexadecanoyl-lipoteichoic acid synthesis (n=24), unlinked, D-alanine substituted (rxn10324_c)
   24 ATP + 24 D-Alanine + Isohexadecanoyllipoteichoic acid (n=24), linked, unsubstituted → 24 PPi + 24 AMP + 48 H+ + Isohexadecanoyllipoteichoic acid (n=24), linked, D-alanine substituted  (cytosol)
   Genes: 1457191_._3_._peg_._1605

207. Sepiapterin aminohydrolase (rxn02131_c), EC 3.5.4.24
   H2O + H+ + Sepiapterin ⇌ NH3 + Xanthopterin-B2  (cytosol)
   Genes: 1457191_._3_._peg_._1745

208. fatty-acid--CoA ligase (hexadecenoate), peroxisomal (rxn09450_c)
   ATP + CoA + hexadecenoate → PPi + AMP + Hexadecenoyl-CoA  (cytosol)
   Genes: 1457191_._3_._peg_._2343

209. Maltodextrin glucosidase (dextrin) (rxn09989_c)
   5 H2O + Dextrin → 6 D-Glucose  (cytosol)
   Genes: 1457191_._3_._peg_._1325

210. anteisopentadecanoyl-lipoteichoic acid synthesis (n=24), linked, glucose substituted (rxn10305_c), EC 2.4.1.52
   24 UDP-glucose + Anteisopentadecanoyllipoteichoic acid (n=24), linked, unsubstituted ⇌ 24 UDP + Anteisopentadecanoyllipoteichoic acid (n=24), linked, glucose substituted  (cytosol)
   Genes: 1457191_._3_._peg_._2230 or 1457191_._3_._peg_._2231 or 1457191_._3_._peg_._2891 or 1457191_._3_._peg_._2892 or 1457191_._3_._peg_._3026

211. UDPglucosamine 4-epimerase (rxn02737_c), EC 5.1.3.16
   UDP-glucosamine ⇌ UDP-galactosamine  (cytosol)
   Genes: 1457191_._3_._peg_._2279 or 1457191_._3_._peg_._306

212. Arbutin 6-phosphate glucohydrolase (rxn08025_c), EC 3.2.1.86
   H2O + Arbutin-6P ⇌ D-glucose-6-phosphate + Quinol  (cytosol)
   Genes: 1457191_._3_._peg_._101 or 1457191_._3_._peg_._1303 or 1457191_._3_._peg_._1703 or 1457191_._3_._peg_._1722 or 1457191_._3_._peg_._2173 or 1457191_._3_._peg_._3032

213. 6-phospho-beta-glucosidase (rxn09992_c)
   H2O + Salicin-6P → D-glucose-6-phosphate + Saligenin  (cytosol)
   Genes: 1457191_._3_._peg_._101 or 1457191_._3_._peg_._1303 or 1457191_._3_._peg_._1703 or 1457191_._3_._peg_._1722 or 1457191_._3_._peg_._2173 or 1457191_._3_._peg_._3032

214. ATP:erythritol 4-phosphotransferase (rxn01754_c), EC 2.7.1.27
   ATP + Phycite ⇌ ADP + D-Erythritol 4-phosphate  (cytosol)
   Genes: 1457191_._3_._peg_._1280 or 1457191_._3_._peg_._297

215. 3-Oxooctodecanoyl-ACP:malonyl-[acyl-carrier-protein] C-acyltransferase (decarboxylating) (rxn05460_c), EC 2.3.1.0
   hexadecanoyl-acp + Malonyl-acyl-carrierprotein- → CO2 + ACP + 3-Oxooctodecanoyl-ACP  (cytosol)
   Genes: 1457191_._3_._peg_._25 and 1457191_._3_._peg_._30

216. rxn04132 (rxn04132_c)
   H2O + 5-Hydroxyisourate → CO2 + H+ + (R)-Allantoin  (cytosol)

217. L-Lactate dehydrogenase (menaquinone) (rxn08793_c), EC 1.1.2.3
   L-Lactate + Menaquinone 8 → Pyruvate + Menaquinol 8  (cytosol)
   Genes: 1457191_._3_._peg_._1103 or 1457191_._3_._peg_._1516 or 1457191_._3_._peg_._1934 or 1457191_._3_._peg_._264

218. ATP:viomycin O-phosphotransferase (rxn02576_c), EC 2.7.1.103
   ATP + Viomycin ⇌ ADP + H+ + O-Phosphoviomycin  (cytosol)
   Genes: 1457191_._3_._peg_._2615

219. anteisopentadecanoyl-Diacylglycerol kinase (rxn10257_c), EC 2.7.1.107
   ATP + 1,2-Dianteisopentadecanoyl-sn-glycerol ⇌ ADP + 1,2-dianteisopentadecanoyl-sn-glycerol 3-phosphate  (cytosol)
   Genes: 1457191_._3_._peg_._2615

220. anteisopentadecanoyl-phosphatidate cytidylyltransferase (rxn10224_c), EC 2.7.7.41
   CTP + 1,2-dianteisopentadecanoyl-sn-glycerol 3-phosphate ⇌ PPi + H+ + CDP-1,2-dianteisopentadecanoylglycerol  (cytosol)
   Genes: 1457191_._3_._peg_._658

221. anteisopentadecanoyl-lipoteichoic acid synthesis (n=24), unlinked, D-alanine substituted (rxn10323_c)
   24 ATP + 24 D-Alanine + Anteisopentadecanoyllipoteichoic acid (n=24), linked, unsubstituted → 24 PPi + 24 AMP + 47 H+ + Anteisopentadecanoyllipoteichoic acid (n=24), linked, D-alanine substituted  (cytosol)
   Genes: 1457191_._3_._peg_._1605

222. ATP:protein-L-histidine N(pi)-phosphotransferase (rxn06197_c), EC 2.7.13.1
   ATP + Protein histidine ⇌ ADP + H+ + Protein N-pros-phosphohistidine  (cytosol)
   Genes: 1457191_._3_._peg_._2800 or 1457191_._3_._peg_._93

223. FACOAL140(ISO) (rxn05247_c), EC 6.2.1.3
   ATP + CoA + fa1 → PPi + AMP + fa1coa  (cytosol)
   Genes: 1457191_._3_._peg_._2343

224. isotetradecanoyl-lipoteichoic acid synthesis (n=24), linked, glucose substituted (rxn10303_c), EC 2.4.1.52
   24 UDP-glucose + Isotetradecanoyllipoteichoic acid (n=24), linked, unsubstituted ⇌ 24 UDP + Isotetradecanoyllipoteichoic acid (n=24), linked, glucose substituted  (cytosol)
   Genes: 1457191_._3_._peg_._2230 or 1457191_._3_._peg_._2231 or 1457191_._3_._peg_._2891 or 1457191_._3_._peg_._2892 or 1457191_._3_._peg_._3026

225. rxn06750 (rxn06750_c), EC 2.4.99.8
   CMP-N-acetylneuraminate + GM2 ⇌ CMP + H+ + GD2  (cytosol)
   Genes: 1457191_._3_._peg_._598

226. PPTT (rxn03892_c), EC 2.5.1.-, 2.5.1.33
   Isopentenyldiphosphate + pendp → PPi + H+ + all-trans-Hexaprenyl diphosphate  (cytosol)
   Genes: (1457191_._3_._peg_._2041 or 1457191_._3_._peg_._92) or 1457191_._3_._peg_._2040

227. trans-hexaprenyltranstransferase (rxn03891_c), EC 2.5.1.-, 2.5.1.30
   Isopentenyldiphosphate + all-trans-Hexaprenyl diphosphate → PPi + H+ + all-trans-Heptaprenyl diphosphate  (cytosol)
   Genes: (1457191_._3_._peg_._2041 or 1457191_._3_._peg_._92) and 1457191_._3_._peg_._2040

228. rxn12008 (rxn12008_c), EC 2.5.1.-
   Isopentenyldiphosphate + all-trans-Heptaprenyl diphosphate → PPi + H+ + Farnesylfarnesylgeraniol  (cytosol)

229. [Protein]-L-serine epimerase (rxn06870_c), EC 5.1.1.16
   Protein serine ⇌ [Protein]-D-serine  (cytosol)
   Genes: 1457191_._3_._peg_._1607

230. FACOAL170(ISO) (rxn05252_c), EC 6.2.1.3
   ATP + CoA + fa11 → PPi + AMP + fa11coa  (cytosol)
   Genes: 1457191_._3_._peg_._2343

231. CMP-N-acetylneuraminate:alpha-N-acetylneuraminyl-2,3-beta-D-galactoside alpha-2,8-N-acetylneuraminyltransferase (rxn06728_c), EC 2.4.99.8
   CMP-N-acetylneuraminate + alpha-N-Acetylneuraminyl-2,3-beta-D-galactosyl-R ⇌ CMP + H+ + alpha-N-Acetylneuraminyl-2,8-alpha-N-acetylneuraminyl-2,3-beta-D- galactosyl-R  (cytosol)
   Genes: 1457191_._3_._peg_._598

232. S-Methyl-3-phospho-1-thio-D-glycerate phosphohydrolase (rxn03002_c), EC 3.1.3.14
   H2O + S-Methyl-3-phospho-1-thio-D-glycerate ⇌ Phosphate + H+ + S-Methyl-1-thio-D-glycerate  (cytosol)
   Genes: 1457191_._3_._peg_._1564

233. isohexadecanoyl-lipoteichoic acid synthesis (n=24), linked, glucose substituted (rxn10306_c), EC 2.4.1.52
   24 UDP-glucose + Isohexadecanoyllipoteichoic acid (n=24), linked, unsubstituted ⇌ 24 UDP + Isohexadecanoyllipoteichoic acid (n=24), linked, glucose substituted  (cytosol)
   Genes: 1457191_._3_._peg_._2230 or 1457191_._3_._peg_._2231 or 1457191_._3_._peg_._2891 or 1457191_._3_._peg_._2892 or 1457191_._3_._peg_._3026

234. Lysolecithin 2,3-acylmutase (rxn02391_c), EC 5.4.1.1
   3-Lysolecithin ⇌ 2-Lysolecithin  (cytosol)
   Genes: 1457191_._3_._peg_._443 or 1457191_._3_._peg_._509

235. FACOAL150(ISO) (rxn05249_c), EC 6.2.1.3
   ATP + CoA + fa3 → PPi + AMP + fa3coa  (cytosol)
   Genes: 1457191_._3_._peg_._2343

236. CoA,glutathione:NADP+ oxidoreductase (disulfide-forming) (rxn03980_c), EC 1.8.1.10
   NADP + CoA + GSH ⇌ NADPH + CoA-glutathione  (cytosol)
   Genes: 1457191_._3_._peg_._1715

237. Dihydrolipoamide:NAD+ oxidoreductase (rxn01241_c), EC 1.8.1.4
   NAD + Dihydrolipoamide ⇌ NADH + H+ + Lipoamide  (cytosol)
   Genes: 1457191_._3_._peg_._1515

238. 2-oxoglutarate:[dihydrolipoyllysine-residue succinyltransferase]-lipoyllysine 2-oxidoreductase (decarboxylating, acceptor-succinylating) (rxn01243_c), EC 1.2.4.2
   2-Oxoglutarate + H+ + Lipoamide ⇌ CO2 + S-Succinyldihydrolipoamide  (cytosol)
   Genes: 1457191_._3_._peg_._201

239. diacylglycerol kinase (n-C12:0) (rxn08294_c), EC 2.7.1.107
   ATP + 1,2-Diacyl-sn-glycerol didodecanoyl ⇌ ADP + 1,2-didodecanoyl-sn-glycerol 3-phosphate  (cytosol)
   Genes: 1457191_._3_._peg_._2615

240. CDP-diacylglycerol synthetase (n-C12:0) (rxn08306_c), EC 2.7.7.41
   CTP + 1,2-didodecanoyl-sn-glycerol 3-phosphate ⇌ PPi + H+ + CDP-1,2-didodecanoylglycerol  (cytosol)
   Genes: 1457191_._3_._peg_._658

241. 6-phospho-beta-D-glucosyl-(1->4)-D-glucose 6-phosphoglucohydrolase (rxn00608_c), EC 3.2.1.86
   H2O + cellobiose 6-phoshate → D-Glucose + D-glucose-6-phosphate  (cytosol)
   Genes: (1457191_._3_._peg_._101 or 1457191_._3_._peg_._1303 or 1457191_._3_._peg_._1703 or 1457191_._3_._peg_._1722 or 1457191_._3_._peg_._2173 or 1457191_._3_._peg_._3032) or (1457191_._3_._peg_._101 or 1457191_._3_._peg_._1303 or 1457191_._3_._peg_._1703 or 1457191_._3_._peg_._1722 or 1457191_._3_._peg_._2173 or 1457191_._3_._peg_._3032)

242. Undecaprenyl-diphospho-N-acetylmuramoyl-(N-acetylglucosamine)- (rxn03409_c), EC 6.3.1.2
   ATP + NH3 + Undecaprenyl-diphospho-N-acetylmuramoyl--N-acetylglucosamine-L-ala-D-glu-meso-2-6-diaminopimeloyl-D-ala-D-ala → ADP + Phosphate + H+ + Undecaprenyl-diphospho-N-acetylmuramoyl-(N-acetylglucosamine)-L-alanyl-D-glutaminyl-meso-2,6-diaminopimeloyl-D-alanyl-D-alanine  (cytosol)
   Genes: 1457191_._3_._peg_._581

243. rxn03931 (rxn03931_c), EC 3.7.1.-
   H2O + DKDI → H+ + DKH  (cytosol)
   Genes: 1457191_._3_._peg_._1404

244. ATP:5-dehydro-2-deoxy-D-gluconate 6-phosphotransferase (rxn03932_c)
   ATP + DKH ⇌ ADP + H+ + DKHP  (cytosol)
   Genes: 1457191_._3_._peg_._1405 and 1457191_._3_._peg_._1406

245. adenylate kinase (Inorganic triphosphate) (rxn10052_c)
   AMP + Triphosphate ⇌ ADP + PPi  (cytosol)
   Genes: 1457191_._3_._peg_._2461

246. rxn04133 (rxn04133_c)
   H2O + 5-Hydroxyisourate → CO2 + H+ + Allantoin  (cytosol)

247. 11-Deoxycorticosterone ketol-isomerase (rxn02907_c), EC 5.3.1.21
   DOC ⇌ 20-Hydroxy-3-oxopregn-4-en-21-al  (cytosol)
   Genes: 1457191_._3_._peg_._1314

248. Acetamide amidohydrolase (rxn00231_c), EC 3.5.1.4
   H2O + Acetamide → NH3 + Acetate  (cytosol)
   Genes: 1457191_._3_._peg_._2444

249. 8-methyl-nonanoyl-ACP:malonyl-[acyl-carrier-protein] C-acyltransferase (decarboxylating) (rxn05421_c), EC 2.3.1.0
   Malonyl-acyl-carrierprotein- + 8-methyl-nonanoyl-ACP → CO2 + ACP + 10-methyl-3-oxo-undecanoyl-ACP  (cytosol)
   Genes: 1457191_._3_._peg_._25 and 1457191_._3_._peg_._30

250. hydrogen peroxide reductase (thioredoxin) (rxn09296_c), EC 1.11.1.-
   H2O2 + trdrd → 2 H2O + trdox  (cytosol)
   Genes: Thioredoxin

251. Cystathionine L-homocysteine-lyase (deaminating) (rxn00950_c), EC 4.4.1.8
   H2O + Cystathionine → NH3 + Pyruvate + Homocysteine  (cytosol)
   Genes: 1457191_._3_._peg_._378

252. isotetradecanoyl-Diacylglycerol kinase (rxn10255_c), EC 2.7.1.107
   ATP + 1,2-Diisotetradecanoyl-sn-glycerol ⇌ ADP + 1,2-diisotetradecanoyl-sn-glycerol 3-phosphate  (cytosol)
   Genes: 1457191_._3_._peg_._2615

253. isotetradecanoyl-phosphatidate cytidylyltransferase (rxn10222_c), EC 2.7.7.41
   CTP + 1,2-diisotetradecanoyl-sn-glycerol 3-phosphate ⇌ PPi + H+ + CDP-1,2-diisotetradecanoylglycerol  (cytosol)
   Genes: 1457191_._3_._peg_._658

254. S-Alkyl-L-cysteine S-oxide alkyl-sulfenate-lyase (rxn06517_c), EC 4.4.1.4
   S-Alkyl-L-cysteine S-oxide ⇌ Dehydroalanine + Alkyl sulfenate  (cytosol)
   Genes: 1457191_._3_._peg_._378

255. fatty-acid--CoA ligase (octadecenoate) (rxn09448_c)
   ATP + CoA + octadecenoate → PPi + AMP + Octadecenoyl-CoA  (cytosol)
   Genes: 1457191_._3_._peg_._2343

256. diacylglycerol kinase (n-C14:0) (rxn08295_c), EC 2.7.1.107
   ATP + 1,2-Diacyl-sn-glycerol ditetradecanoyl ⇌ ADP + 1,2-ditetradecanoyl-sn-glycerol 3-phosphate  (cytosol)
   Genes: 1457191_._3_._peg_._2615

257. CDP-diacylglycerol synthetase (n-C14:0) (rxn08307_c), EC 2.7.7.41
   CTP + 1,2-ditetradecanoyl-sn-glycerol 3-phosphate ⇌ PPi + H+ + CDP-1,2-ditetradecanoylglycerol  (cytosol)
   Genes: 1457191_._3_._peg_._658

258. 2-dehydropantoate formaldehyde-lyase (3-methyl-2-oxobutanoate-forming) (rxn00905_c), EC 2.1.2.11, 4.1.2.12
   2-Dehydropantoate ⇌ Formaldehyde + 3-Methyl-2-oxobutanoate  (cytosol)
   Genes: 1457191_._3_._peg_._746

259. formaldehyde:NAD+ oxidoreductase (mycothiol-formylating) (rxn03618_c), EC 1.2.1.-, 1.2.1.66
   NAD + Formaldehyde + Mycothiol ⇌ NADH + H+ + S-Formylmycothiol  (cytosol)
   Genes: 1457191_._3_._peg_._1655

260. 10-methyl-undecanoyl-ACP:malonyl-[acyl-carrier-protein] C-acyltransferase (decarboxylating) (rxn05425_c), EC 2.3.1.0
   Malonyl-acyl-carrierprotein- + 10-methyl-undecanoyl-ACP → CO2 + ACP + 12-methyl-3-oxo-tridecanoyl-ACP  (cytosol)
   Genes: 1457191_._3_._peg_._25 and 1457191_._3_._peg_._30

261. diacylglycerol kinase (n-C16:1) (rxn08298_c), EC 2.7.1.107
   ATP + 1,2-Diacyl-sn-glycerol dihexadec-9-enoyl ⇌ ADP + 1,2-dihexadec-9-enoyl-sn-glycerol 3-phosphate  (cytosol)
   Genes: 1457191_._3_._peg_._2615

262. CDP-diacylglycerol synthetase (n-C16:1) (rxn08310_c), EC 2.7.7.41
   CTP + 1,2-dihexadec-9-enoyl-sn-glycerol 3-phosphate ⇌ PPi + H+ + CDP-1,2-dihexadec-9-enoylglycerol  (cytosol)
   Genes: 1457191_._3_._peg_._658

263. Lysophospholipase L1 (2-acylglycerophosphoglycerol, n-C18:0) (periplasm) (rxn08815_c), EC 3.1.1.5
   H+ + ocdca + Glycerophosphoglycerol → H2O + 1-Acyl-sn-glycero-3-phosphoglycerol octadecanoyl  (cytosol)

264. Phospholipase A2 (phosphatidylglycerol, n-C18:0) (periplasm) (rxn09163_c), EC 3.1.1.4
   H+ + ocdca + 1-Acyl-sn-glycero-3-phosphoglycerol octadecanoyl → H2O + Phosphatidylglycerol dioctadecanoyl  (cytosol)

265. stearoyl-cardiolipin synthase (rxn10336_c)
   2 Phosphatidylglycerol dioctadecanoyl → Glycerol + Stearoylcardiolipin (B. subtilis)  (cytosol)

266. TECA4S (rxn10197_c)
   H2O + 30 UDP-glucose + 30 UDP-N-acetyl-D-galactosamine → 30 UDP + 30 H+ + 30 UMP + tcam  (cytosol)

267. stearoyl-UDP-glucosyltransferase (monoglucosyl) (rxn10282_c)
   UDP-glucose + 1,2-Diacyl-sn-glycerol dioctadecanoyl → UDP + Monoglucosyl-1,2 distearoylglycerol  (cytosol)

268. stearoyl-UDP-glucosyltransferase (diglucosyl) (rxn10273_c)
   UDP-glucose + Monoglucosyl-1,2 distearoylglycerol → UDP + Diglucosyl-1,2 distearoylglycerol  (cytosol)

269. stearoyl-lipoteichoic acid synthesis (n=24), linked, unsubstituted (rxn10291_c), EC 2.7.8.12
   24 CDPglycerol + Diglucosyl-1,2 distearoylglycerol → 24 CMP + 24 H+ + Stearoyllipoteichoic acid (n=24), linked, unsubstituted  (cytosol)

270. stearoyl-lipoteichoic acid synthesis (n=24), linked, glucose substituted (rxn10300_c), EC 2.4.1.52
   24 UDP-glucose + Stearoyllipoteichoic acid (n=24), linked, unsubstituted ⇌ 24 UDP + Stearoyllipoteichoic acid (n=24), linked, glucose substituted  (cytosol)
   Genes: 1457191_._3_._peg_._2230 or 1457191_._3_._peg_._2231 or 1457191_._3_._peg_._2891 or 1457191_._3_._peg_._2892 or 1457191_._3_._peg_._3026

271. stearoyl-lipoteichoic acid synthesis (n=24), unlinked, D-alanine substituted (rxn10318_c)
   24 ATP + 24 D-Alanine + Stearoyllipoteichoic acid (n=24), linked, unsubstituted → 24 PPi + 24 AMP + 48 H+ + Stearoyllipoteichoic acid (n=24), linked, D-alanine substituted  (cytosol)
   Genes: 1457191_._3_._peg_._1605

272. stearoyl-lipoteichoic acid synthesis (n=24), linked, N-acetylglucosamine substituted (rxn10309_c), EC 2.7.8.-
   24 UDP-N-acetylglucosamine + Stearoyllipoteichoic acid (n=24), linked, unsubstituted → 24 UDP + Stearoyllipoteichoic acid (n=24), linked, N-acetyl-D-glucosamine  (cytosol)

273. CDP-glycerol:poly(glycerophosphate) glycerophosphotransferase (rxn10192_c), EC 2.7.8.12
   45 CDPglycerol + N-Acetyl-beta-D-mannosaminyl-1,4-N-acetyl-D- glucosaminyldiphosphoundecaprenol → 45 CMP + 45 H+ + Prenol-45n teichoic acid  (cytosol)

274. Poly(glycerol-phosphate) alpha-glucosyltransferase (rxn10193_c), EC 2.4.1.52
   45 UDP-glucose + Prenol-45n teichoic acid ⇌ 45 UDP + Prenol-45n teichoic acid-glucose substituted  (cytosol)
   Genes: 1457191_._3_._peg_._2230 or 1457191_._3_._peg_._2231 or 1457191_._3_._peg_._2891 or 1457191_._3_._peg_._2892 or 1457191_._3_._peg_._3026

275. D-alanine-poly(phosphoribitol) ligase (rxn10191_c), EC 6.1.1.13
   45 ATP + 45 D-Alanine + Prenol-45n teichoic acid → 45 PPi + 45 AMP + 90 H+ + Prenol-45n teichoic acid-alanine substituted  (cytosol)
   Genes: 1457191_._3_._peg_._1602 and 1457191_._3_._peg_._1603 and 1457191_._3_._peg_._1605

276. isoheptadecanoyl-UDP-glucosyltransferase (monoglucosyl) (rxn10283_c)
   UDP-glucose + 1,2-Diisoheptadecanoyl-sn-glycerol → UDP + Monoglucosyl-1,2 diisoheptadecanoylglycerol  (cytosol)

277. isoheptadecanoyl-UDP-glucosyltransferase (diglucosyl) (rxn10274_c)
   UDP-glucose + Monoglucosyl-1,2 diisoheptadecanoylglycerol → UDP + Diglucosyl-1,2 diisoheptadecanoylglycerol  (cytosol)

278. isoheptadecanoyl-lipoteichoic acid synthesis (n=24), linked, unsubstituted (rxn10292_c), EC 2.7.8.12
   24 CDPglycerol + Diglucosyl-1,2 diisoheptadecanoylglycerol → 24 CMP + 24 H+ + Isoheptadecanoyllipoteichoic acid (n=24), linked, unsubstituted  (cytosol)

279. isoheptadecanoyl-lipoteichoic acid synthesis (n=24), linked, glucose substituted (rxn10301_c), EC 2.4.1.52
   24 UDP-glucose + Isoheptadecanoyllipoteichoic acid (n=24), linked, unsubstituted ⇌ 24 UDP + Isoheptadecanoyllipoteichoic acid (n=24), linked, glucose substituted  (cytosol)
   Genes: 1457191_._3_._peg_._2230 or 1457191_._3_._peg_._2231 or 1457191_._3_._peg_._2891 or 1457191_._3_._peg_._2892 or 1457191_._3_._peg_._3026

280. isoheptadecanoyl-lipoteichoic acid synthesis (n=24), unlinked, D-alanine substituted (rxn10319_c)
   24 ATP + 24 D-Alanine + Isoheptadecanoyllipoteichoic acid (n=24), linked, unsubstituted → 24 PPi + 24 AMP + 48 H+ + Isoheptadecanoyllipoteichoic acid (n=24), linked, D-alanine substituted  (cytosol)
   Genes: 1457191_._3_._peg_._1605

281. isoheptadecanoyl-lipoteichoic acid synthesis (n=24), linked, N-acetylglucosamine substituted (rxn10310_c), EC 2.7.8.-
   24 UDP-N-acetylglucosamine + Isoheptadecanoyllipoteichoic acid (n=24), linked, unsubstituted → 24 UDP + Isoheptadecanoyllipoteichoic acid (n=24), linked, N-acetyl-D-glucosamine  (cytosol)

282. anteisoheptadecanoyl-UDP-glucosyltransferase (monoglucosyl) (rxn10284_c)
   UDP-glucose + 1,2-Dianteisoheptadecanoyl-sn-glycerol → UDP + Monoglucosyl-1,2 dianteisoheptadecanoylglycerol  (cytosol)

283. anteisoheptadecanoyl-UDP-glucosyltransferase (diglucosyl) (rxn10275_c)
   UDP-glucose + Monoglucosyl-1,2 dianteisoheptadecanoylglycerol → UDP + Diglucosyl-1,2 dianteisoheptadecanoylglycerol  (cytosol)

284. anteisoheptadecanoyl-lipoteichoic acid synthesis (n=24), linked, unsubstituted (rxn10293_c), EC 2.7.8.12
   24 CDPglycerol + Diglucosyl-1,2 dianteisoheptadecanoylglycerol → 24 CMP + 24 H+ + Anteisoheptadecanoyllipoteichoic acid (n=24), linked, unsubstituted  (cytosol)

285. anteisoheptadecanoyl-lipoteichoic acid synthesis (n=24), linked, glucose substituted (rxn10302_c), EC 2.4.1.52
   24 UDP-glucose + Anteisoheptadecanoyllipoteichoic acid (n=24), linked, unsubstituted ⇌ 24 UDP + Anteisoheptadecanoyllipoteichoic acid (n=24), linked, glucose substituted  (cytosol)
   Genes: 1457191_._3_._peg_._2230 or 1457191_._3_._peg_._2231 or 1457191_._3_._peg_._2891 or 1457191_._3_._peg_._2892 or 1457191_._3_._peg_._3026

286. anteisoheptadecanoyl-lipoteichoic acid synthesis (n=24), unlinked, D-alanine substituted (rxn10320_c)
   24 ATP + 24 D-Alanine + Anteisoheptadecanoyllipoteichoic acid (n=24), linked, unsubstituted → 24 PPi + 24 AMP + 48 H+ + Anteisoheptadecanoyllipoteichoic acid (n=24), linked, D-alanine substituted  (cytosol)
   Genes: 1457191_._3_._peg_._1605

287. anteisoheptadecanoyl-lipoteichoic acid synthesis (n=24), linked, N-acetylglucosamine substituted (rxn10311_c), EC 2.7.8.-
   24 UDP-N-acetylglucosamine + Anteisoheptadecanoyllipoteichoic acid (n=24), linked, unsubstituted → 24 UDP + Anteisoheptadecanoyllipoteichoic acid (n=24), linked, N-acetyl-D-glucosamine  (cytosol)

288. 2-octaprenylphenol hydroxylase (rxn12225_c)
   O2 + 2 2-Octaprenylphenol → 2 2-Octaprenyl-6-hydroxyphenol  (cytosol)

289. 2-octaprenyl-6-methoxyphenol hydroxylase (rxn12224_c)
   O2 + 2-Octaprenyl-6-methoxyphenol → H2O + 2-Octaprenyl-6-methoxy-1,4-benzoquinone  (cytosol)

290. Lysophospholipase L2 (2-acylglycerophosphoethanolamine, n-C18:0) (rxn08843_c), EC 3.1.1.5
   H+ + Glycerophosphoethanolamine + ocdca → H2O + 2-Acyl-sn-glycero-3-phosphoethanolamine (n-C18:0)  (cytosol)

291. Phospholipase A1 (phosphatidylethanolamine, n-C18:0) (periplasm) (rxn09135_c), EC 3.1.1.32
   H+ + ocdca + 2-Acyl-sn-glycero-3-phosphoethanolamine (n-C18:0) → H2O + phosphatidylethanolamine dioctadecanoyl  (cytosol)

292. Adenosine 3',5'-bisphosphate 3'-phosphohydrolase (rxn00137_c), EC 3.1.3.7
   H2O + Adenosine 3-5-bisphosphate → Phosphate + AMP  (cytosol)

293. Methyltransferase (rxn11944_c), EC 2.1.1.-
   S-Adenosyl-L-methionine + Tetrahydropteroyltri-L-glutamate → S-Adenosyl-homocysteine + H+ + 5-Methyltetrahydropteroyltri-L-glutamate  (cytosol)
   Genes: 1457191_._3_._peg_._254

294. S-adenosylmethione:2-demthylmenaquinone methyltransferase (menaquinone 7) (rxn13661_c)
   S-Adenosyl-homocysteine + H+ + Menaquinone 7 → S-Adenosyl-L-methionine + 2dmmq7  (cytosol)

295. 1,4-dihydroxy-2-naphthoate octaprenyltransferase (rxn05267_c)
   NADH + CO2 + PPi + H+ + 2dmmq7 → NAD + 1-4-Dihydroxy-2-naphthoate + all-trans-Heptaprenyl diphosphate  (cytosol)

296. biotin-carboxyl-carrier-protein:carbon-dioxide ligase (ADP-forming) (rxn06672_c), EC 6.3.4.14
   ATP + H2CO3 + Holo-[carboxylase] ⇌ ADP + Phosphate + H+ + Carboxybiotin-carboxyl-carrier protein  (cytosol)
   Genes: 1457191_._3_._peg_._22 and 1457191_._3_._peg_._24

297. Acetyl-CoA:carbon-dioxide ligase (ADP-forming) (rxn06673_c), EC 6.4.1.2
   Acetyl-CoA + Carboxybiotin-carboxyl-carrier protein → Malonyl-CoA + Holo-[carboxylase]  (cytosol)
   Genes: 1457191_._3_._peg_._19 and 1457191_._3_._peg_._21

298. glycogen synthase (ADPGlc) (rxn08615_c), EC 2.4.1.21
   ADPglucose + glycogen(n-1) ⇌ ADP + Glycogen  (cytosol)
   Genes: 1457191_._3_._peg_._2259

299. 1,4-alpha-glucan-branching enzyme (rxn05740_c)
   Phosphate + Glycogen ⇌ Glucose-1-phosphate + glycogen(n-1)  (cytosol)
   Genes: 1457191_._3_._peg_._2260